AGORA2 Staphylococcus aureus M1083: Glycine, serine, alanine, and threonine metabolism
Organism: Staphylococcus aureus M1083
22 reactions and 26 genes.

1. aspartate kinase, irreversible
   L-aspartate + ATP -> 4-Phospho-L-aspartate + ADP  (cytosol)
   Genes: 1169264.3.1184.peg or 1169264.3.1249.peg

2. aspartate-semialdehyde dehydrogenase, EC 1.2.1.11
   L-Aspartate 4-semialdehyde + NADP+ + phosphate <-> 4-Phospho-L-aspartate + H+ + NADPH  (cytosol)
   Genes: 1169264.3.1250_2.peg

3. choline dehydrogenase, EC 1.1.1.-, 1.1.1.1
   Choline + NAD+ -> betaine aldehyde + H+ + NADH  (cytosol)
   Genes: WW3_RS16380

4. betaine-aldehyde dehydrogenase, EC 1.2.1.8
   betaine aldehyde + H2O + NAD+ -> glycine betaine + 2 H+ + NADH  (cytosol)
   Genes: WW3_RS16385

5. betaine-aldehyde dehydrogenase, EC 1.2.1.8
   betaine aldehyde + H2O + NADP+ -> glycine betaine + 2 H+ + NADPH  (cytosol)
   Genes: WW3_RS16385

6. glycerate dehydrogenase, EC 1.1.1.29
   H+ + 3-hydroxypyruvate + NADH <-> D-glycerate + NAD+  (cytosol)
   Genes: WW3_RS14860 or WW3_RS07815

7. Glycerate dehydrogenase (NADP), EC 1.1.1.79, 1.1.1.81
   H+ + 3-hydroxypyruvate + NADPH <-> D-glycerate + NADP+  (cytosol)
   Genes: WW3_RS07815 or WW3_RS14860

8. homoserine dehydrogenase (NADH), EC 1.1.1.3
   L-homoserine + NAD+ <-> L-Aspartate 4-semialdehyde + H+ + NADH  (cytosol)
   Genes: 1169264.3.1185.peg

9. homoserine dehydrogenase (NADPH), EC 1.1.1.3
   L-homoserine + NADP+ <-> L-Aspartate 4-semialdehyde + H+ + NADPH  (cytosol)
   Genes: 1169264.3.1185.peg

10. homoserine kinase, EC 2.7.1.39
   ATP + L-homoserine -> ADP + H+ + O-phosphonato-L-homoserine(2-)  (cytosol)
   Genes: 1169264.3.1187_6.peg

11. Threonine Synthase, EC 4.2.3.1
   H2O + O-phosphonato-L-homoserine(2-) -> phosphate + L-threonine  (cytosol)
   Genes: 1169264.3.1186.peg

12. Threonine aldolase
   L-threonine -> Acetaldehyde + Glycine  (cytosol)
   Genes: 1169264.3.1173.peg

13. glycine-cleavage complex, EC 1.4.4.2
   Glycine + H+ + Lipoylprotein -> S-Aminomethyldihydrolipoylprotein + CO2  (cytosol)
   Genes: WW3_RS10935 or WW3_RS10940

14. glycine cleavage complex, EC 2.1.2.10
   S-Aminomethyldihydrolipoylprotein + 5,6,7,8-Tetrahydrofolate -> Dihydrolipolprotein + 5,10-Methylenetetrahydrofolate + Ammonium  (cytosol)
   Genes: WW3_RS07680 and WW3_RS10945

15. glycine-cleavage complex, EC 1.8.1.4
   Dihydrolipolprotein + NAD+ -> H+ + Lipoylprotein + NADH  (cytosol)
   Genes: (WW3_RS07680 and unknown gene) or (WW3_RS10940 and WW3_RS07680 and WW3_RS10935)

16. Glycine Hydroxymethyltransferase, Reversible, EC 2.1.2.1
   L-serine + 5,6,7,8-Tetrahydrofolate <-> Glycine + H2O + 5,10-Methylenetetrahydrofolate  (cytosol)
   Genes: 1169264.3.1968.peg

17. glycine C-acetyltransferase irreversible
   Acetyl-CoA + Glycine -> L-2-amino-3-oxobutanoic acid + CoA  (cytosol)
   Genes: 1169264.3.471_4.peg

18. L-threonine dehydrogenase, EC 1.1.1.103
   NAD+ + L-threonine -> L-2-amino-3-oxobutanoic acid + H+ + NADH  (cytosol)
   Genes: 1169264.3.474.peg

19. L-Threonine Deaminase, EC 4.3.1.19
   L-threonine -> 2-Oxobutanoate + Ammonium  (cytosol)
   Genes: 1169264.3.1292_2.peg or 1169264.3.1943_3.peg

20. 3-Phospho-D-glycerateNAD+ 2-oxidoreductase, EC 1.1.1.95
   3-Phospho-D-glycerate + NAD+ <-> 3-phosphonatooxypyruvate(3-) + H+ + NADH  (cytosol)
   Genes: WW3_RS11840 or WW3_RS11870

21. Phosphoserine Transaminase, EC 2.6.1.52
   3-phosphonatooxypyruvate(3-) + L-glutamate -> 2-Oxoglutarate + O-Phospho-L-serine  (cytosol)
   Genes: 1169264.3.1579_3.peg or 1169264.3.1584_3.peg

22. Phosphoserine Phosphatase (L-Serine), EC 3.1.3.3
   H2O + O-Phospho-L-serine -> phosphate + L-serine  (cytosol)
   Genes: 1169264.3.1581_4.peg or 1169264.3.1586_4.peg

Genes: 1169264.3.1250_2.peg, 1169264.3.1184.peg, 1169264.3.1249.peg, WW3_RS16385, WW3_RS16380, WW3_RS10935, WW3_RS10940, WW3_RS07680, WW3_RS10945, 1169264.3.1968.peg, 1169264.3.471_4.peg, WW3_RS14860, WW3_RS07815, 1169264.3.1185.peg, 1169264.3.1187_6.peg, WW3_RS11840, WW3_RS11870, 1169264.3.1579_3.peg, 1169264.3.1584_3.peg, 1169264.3.1581_4.peg, 1169264.3.1586_4.peg, 1169264.3.1173.peg, 1169264.3.474.peg, 1169264.3.1292_2.peg, 1169264.3.1943_3.peg, 1169264.3.1186.peg